Yersinia_pestis_Pestoides_F_SEED_model (yw595/SEED): Inorganic Sulfur Assimilation
Organism: Yersinia pestis Pestoides F
6 reactions and 9 genes.

- ATP + Sulfate + H+ <-> PPi + APS in the cytosol. ATP:sulfate adenylyltransferase (EC 2.7.7.4), encoded by peg.2959 and peg.2960.
- ATP + APS <-> ADP + 3-phosphoadenylylsulfate in the cytosol. ATP:adenylylsulfate 3'-phosphotransferase (EC 2.7.1.25), encoded by peg.2961.
- 3-phosphoadenylylsulfate + trdrd -> Adenosine 3-5-bisphosphate + Sulfite + trdox in the cytosol. adenosine 3',5'-bisphosphate,sulfite:oxidized-thioredoxin oxidoreductase (EC 1.8.4.8), encoded by peg.2955 and peg.2956.
- H2O + Adenosine 3-5-bisphosphate -> Phosphate + AMP + H+ in the cytosol. Adenosine 3',5'-bisphosphate 3'(2')-phosphohydrolase (EC 3.1.3.7), encoded by peg.3508.
- 3 NADPH + 4 H+ + Sulfite -> 3 H2O + 3 NADP + H2S in the cytosol. hydrogen-sulfide:NADP+ oxidoreductase (EC 1.8.2.2), encoded by peg.2953 and peg.2954.
- NADP + H+ + Reducedferredoxin <-> NADPH + Oxidizedferredoxin in the cytosol. Ferredoxin:NADP+ oxidoreductase (EC 1.18.1.2), encoded by peg.3735.